AGORA2 Salmonella enterica subsp enterica serovar Montevideo str 19N: Toluene degradation
Organism: Salmonella enterica subsp enterica serovar Montevideo str 19N
4 reactions and 4 genes.

reaction | equation | compartment | EC | gene rule | PMID
(3S)-3-Hydroxyacyl-CoA:NAD+ oxidoreductase | (Hydroxymethylphenyl)succinyl-CoA + NAD+ <-> Benzoylsuccinyl-CoA + H+ + NADH | cytosol | - | SEEM19N_RS20515 or SEEM19N_RS11045 | -
3-Methylbenzaldehyde: NADP+ Oxidoreductase | 3-Methylbenzaldehyde + H2O + NADP+ <-> 2 H+ + m-toluate + NADPH | cytosol | - | WP_000218344.1 | -
benzaldehyde:NADP+ oxidoreductase | Benzaldehyde + H2O + NADP+ <-> benzoate + 2 H+ + NADPH | cytosol | - | WP_000218344.1 | -
4-Carboxymethyl-4-methylbut-2-en-1,4-olide methylmutase | 4-Methylmuconolactone <-> 3-Methylmuconolactone | cytosol | - | WP_000098736.1 | -

Genes: SEEM19N_RS20515, SEEM19N_RS11045, WP_000218344.1, WP_000098736.1